# Metabolic pathways - Thalassotalea sp. HSM 43 (part 7 of 8)
KEGG pathway tht01100
Organism: Thalassotalea sp. HSM 43 (Prokaryotes > Bacteria > other Gammaproteobacteria > Thalassotalea)
The steps and any description are KEGG's general ones. This genome's genes are matched to them by orthology.

## Further reactions
- L-Serine <=> Dehydroalanine. L-Serine <=> Dehydroalanine + H2O (R00590, EC 4.3.1.17). Catalysed by L-serine dehydratase: E2K93_01120.
- L-Serine <=> 5,10-Methylenetetrahydromethanopterin. L-Serine + 5,6,7,8-Tetrahydromethanopterin <=> 5,10-Methylenetetrahydromethanopterin + Glycine + H2O (R09099, EC 2.1.2.1). Catalysed by glycine hydroxymethyltransferase: E2K93_12705.
- N-Acetyl-D-glucosamine <=> N-Acetyl-alpha-D-glucosamine 1-phosphate. N-Acetyl-D-glucosamine + ATP <=> N-Acetyl-alpha-D-glucosamine 1-phosphate + ADP (R08968, EC 2.7.1.162, 2.7.1.-). Catalysed by N-acetylmuramate 1-kinase: E2K93_10980.
- Chitobiose <=> N-Acetyl-D-glucosamine. Chitobiose + H2O <=> 2 N-Acetyl-D-glucosamine (R00022, EC 3.2.1.52). Catalysed by beta-N-acetylhexosaminidase: nagZ (E2K93_01050); hexosaminidase: E2K93_13985.
- Uroporphyrinogen I <=> Coproporphyrinogen I. Uroporphyrinogen I <=> Coproporphyrinogen I + 4 CO2 (R04972, EC 4.1.1.37). Catalysed by uroporphyrinogen decarboxylase: hemE.
- Heme <=> Heme O. Heme + H2O + trans,trans-Farnesyl diphosphate <=> Heme O + Diphosphate (R07411, EC 2.5.1.141). Catalysed by heme o synthase: E2K93_06720.
- Heme O <=> Heme A. Heme O + H2O + 2 Acceptor <=> Heme A + 2 Reduced acceptor (R07412, EC 1.17.99.9). Catalysed by heme a synthase: E2K93_06715.
- Hydroxyproline <=> L-1-Pyrroline-3-hydroxy-5-carboxylate. Hydroxyproline + NAD+ <=> L-1-Pyrroline-3-hydroxy-5-carboxylate + NADH + H+ (R03291, EC 1.5.1.2). Catalysed by pyrroline-5-carboxylate reductase: E2K93_11965.
- Hydroxyproline <=> L-1-Pyrroline-3-hydroxy-5-carboxylate. Hydroxyproline + NADP+ <=> L-1-Pyrroline-3-hydroxy-5-carboxylate + NADPH + H+ (R03293, EC 1.5.1.2). Catalysed by pyrroline-5-carboxylate reductase: E2K93_11965.
- alpha-D-Ribose 1-phosphate <=> D-Ribose 5-phosphate (R01057, EC 5.4.2.2, 5.4.2.7). Catalysed by phosphoglucomutase: E2K93_15345; phosphopentomutase: E2K93_16815.
- UMP <=> UTP. UTP + H2O <=> UMP + Diphosphate (R00662, EC 3.6.1.9, 3.6.1.-). Catalysed by nucleoside triphosphate diphosphatase: mazG; nucleoside triphosphate pyrophosphatase: E2K93_10380; UTP pyrophosphatase: E2K93_03565.
- UMP <=> Uridine. UMP + H2O <=> Uridine + Orthophosphate (R00963, EC 3.1.3.5). Catalysed by 5'/3'-nucleotidase: surE.
- UMP <=> Uracil. UMP + Diphosphate <=> Uracil + 5-Phospho-alpha-D-ribose 1-diphosphate (R00966, EC 2.4.2.9). Catalysed by uracil phosphoribosyltransferase: upp (E2K93_01075).
- UMP <=> Uridine. UTP + Uridine <=> UDP + UMP (R00967). Catalysed by uridine kinase: E2K93_16810.
- UMP <=> Uridine. GTP + Uridine <=> GDP + UMP (R00968, EC 2.7.1.48). Catalysed by uridine kinase: E2K93_16810.
- UMP <=> Uridine. ITP + Uridine <=> IDP + UMP (R00970). Catalysed by uridine kinase: E2K93_16810.
- UMP <=> Uridine. dGTP + Uridine <=> dGDP + UMP (R01880). Catalysed by uridine kinase: E2K93_16810.
- UMP <=> Uridine. dTTP + Uridine <=> dTDP + UMP (R02097). Catalysed by uridine kinase: E2K93_16810.
- UMP <=> Uridine. dCTP + Uridine <=> dCDP + UMP (R02327). Catalysed by uridine kinase: E2K93_16810.
- UMP <=> Uridine. dUTP + Uridine <=> dUDP + UMP (R02332). Catalysed by uridine kinase: E2K93_16810.
- UMP <=> Uracil. UMP + H2O <=> Uracil + D-Ribose 5-phosphate (R12955, EC 3.2.2.10). Catalysed by pyrimidine/purine-5'-nucleotide nucleosidase: E2K93_01925.
- Riboflavin <=> FMN. FMN + H2O <=> Riboflavin + Orthophosphate (R00548, EC 3.1.3.102, 3.1.3.2). Catalysed by tartrate-resistant acid phosphatase type 5: E2K93_11705; FMN hydrolase / 5-amino-6-(5-phospho-D-ribitylamino)uracil phosphatase: E2K93_06525.
- Thiamin diphosphate <=> Thiamin monophosphate. Thiamin diphosphate + H2O <=> Thiamin monophosphate + Orthophosphate (R00615, EC 3.6.1.-). Catalysed by ribosome biogenesis GTPase / thiamine phosphate phosphatase: rsgA.
- Thiamin diphosphate <=> Thiamin triphosphate. Thiamin diphosphate + ADP <=> Thiamin triphosphate + AMP (R11319, EC 2.7.4.3). Catalysed by adenylate kinase: E2K93_01275.
- Inositol 1-phosphate <=> myo-Inositol. Inositol 1-phosphate + H2O <=> myo-Inositol + Orthophosphate (R01185, EC 3.1.3.25). Catalysed by myo-inositol-1(or 4)-monophosphatase: suhB.
- 2-Polyprenyl-6-methoxyphenol <=> 2-Polyprenyl-6-methoxy-1,4-benzoquinone. 2-Polyprenyl-6-methoxyphenol + Oxygen <=> 2-Polyprenyl-6-methoxy-1,4-benzoquinone + H2O (R08773, EC 1.14.13.-). Catalysed by 2-octaprenyl-6-methoxyphenol hydroxylase: ubiH.
- 2-Polyprenyl-6-methoxy-1,4-benzoquinone <=> 2-Polyprenyl-3-methyl-6-methoxy-1,4-benzoquinone. 2-Polyprenyl-6-methoxy-1,4-benzoquinone + S-Adenosyl-L-methionine <=> 2-Polyprenyl-3-methyl-6-methoxy-1,4-benzoquinone + S-Adenosyl-L-homocysteine (R08774). Catalysed by demethylmenaquinone methyltransferase / 2-methoxy-6-polyprenyl-1,4-benzoquinol methylase: ubiE.
- 2-Polyprenyl-3-methyl-6-methoxy-1,4-benzoquinone <=> 2-Polyprenyl-3-methyl-5-hydroxy-6-methoxy-1,4-benzoquinone. 2-Polyprenyl-3-methyl-6-methoxy-1,4-benzoquinone + Reduced acceptor + Oxygen <=> 2-Polyprenyl-3-methyl-5-hydroxy-6-methoxy-1,4-benzoquinone + Acceptor + H2O (R08775, EC 1.14.13.-). Catalysed by 3-demethoxyubiquinol 3-hydroxylase: E2K93_13840.
- L-Homocysteine <=> L-Methionine. S-Methyl-L-methionine + L-Homocysteine <=> 2 L-Methionine (R11063, EC 2.1.1.10). Catalysed by homocysteine S-methyltransferase: mmuM (E2K93_15850).
- meso-2,6-Diaminoheptanedioate <=> UDP-N-acetylmuramoyl-L-alanyl-gamma-D-glutamyl-meso-2,6-diaminopimelate. ATP + UDP-N-acetylmuramoyl-L-alanyl-D-glutamate + meso-2,6-Diaminoheptanedioate <=> ADP + Orthophosphate + UDP-N-acetylmuramoyl-L-alanyl-gamma-D-glutamyl-meso-2,6-diaminopimelate (R02788, EC 6.3.2.13). Catalysed by UDP-N-acetylmuramoyl-L-alanyl-D-glutamate--2,6-diaminopimelate ligase: murE (E2K93_10690).
- UDP-N-acetylmuramoyl-L-alanyl-gamma-D-glutamyl-meso-2,6-diaminopimelate <=> UDP-N-acetylmuramoyl-L-alanyl-D-glutamyl-6-carboxy-L-lysyl-D-alanyl-D-alanine. ATP + UDP-N-acetylmuramoyl-L-alanyl-gamma-D-glutamyl-meso-2,6-diaminopimelate + D-Alanyl-D-alanine <=> ADP + Orthophosphate + UDP-N-acetylmuramoyl-L-alanyl-D-glutamyl-6-carboxy-L-lysyl-D-alanyl-D-alanine (R04617, EC 6.3.2.10). Catalysed by UDP-N-acetylmuramoyl-tripeptide--D-alanyl-D-alanine ligase: murF (E2K93_10695).
- UDP-N-acetylmuramoyl-L-alanyl-D-glutamyl-6-carboxy-L-lysyl-D-alanyl-D-alanine <=> Undecaprenyl-diphospho-N-acetylmuramoyl-L-alanyl-D-glutamyl-meso-2,6-diaminopimeloyl-D-alanyl-D-alanine. UDP-N-acetylmuramoyl-L-alanyl-D-glutamyl-6-carboxy-L-lysyl-D-alanyl-D-alanine + di-trans,poly-cis-Undecaprenyl phosphate <=> UMP + Undecaprenyl-diphospho-N-acetylmuramoyl-L-alanyl-D-glutamyl-meso-2,6-diaminopimeloyl-D-alanyl-D-alanine (R05630, EC 2.7.8.13). Catalysed by phospho-N-acetylmuramoyl-pentapeptide-transferase: mraY (E2K93_10700).
- Undecaprenyl-diphospho-N-acetylmuramoyl-L-alanyl-D-glutamyl-meso-2,6-diaminopimeloyl-D-alanyl-D-alanine <=> Undecaprenyl-diphospho-N-acetylmuramoyl-(N-acetylglucosamine)-L-alanyl-D-glutamyl-meso-2,6-diaminopimeloyl-D-alanyl-D-alanine. Undecaprenyl-diphospho-N-acetylmuramoyl-L-alanyl-D-glutamyl-meso-2,6-diaminopimeloyl-D-alanyl-D-alanine + UDP-N-acetyl-alpha-D-glucosamine <=> Undecaprenyl-diphospho-N-acetylmuramoyl-(N-acetylglucosamine)-L-alanyl-D-glutamyl-meso-2,6-diaminopimeloyl-D-alanyl-D-alanine + UDP (R05032, EC 2.4.1.227). Catalysed by UDP-N-acetylglucosamine--N-acetylmuramyl-(pentapeptide) pyrophosphoryl-undecaprenol N-acetylglucosamine transferase: murG (E2K93_10715).
- UDP-glucose <=> D-Glucose 1-phosphate. UDP-glucose + H2O <=> UMP + D-Glucose 1-phosphate (R00287, EC 3.6.1.9). Catalysed by nucleoside triphosphate diphosphatase: mazG.
- Sucrose <=> D-Glucose + D-Fructose. Sucrose + H2O <=> D-Fructose + D-Glucose (R00801, EC 3.2.1.20). Catalysed by alpha-glucosidase: E2K93_07965.
- Sucrose <=> D-Glucose 1-phosphate. Sucrose + Orthophosphate <=> D-Fructose + D-Glucose 1-phosphate (R00803, EC 2.4.1.7). Catalysed by sucrose phosphorylase: E2K93_11385.
- Cellobiose <=> D-Glucose. Cellobiose + H2O <=> 2 D-Glucose (R00306, EC 3.2.1.21). Catalysed by beta-glucosidase: E2K93_02170, E2K93_02230, E2K93_08800; beta-glucosidase: E2K93_02240.
- Cellulose <=> Cellodextrin. Cellulose + H2O <=> Cellulose + Cellodextrin (R11307, EC 3.2.1.4). Catalysed by endoglucanase: E2K93_08190.
- Cellodextrin <=> Cellobiose. Cellodextrin + (n-2) H2O <=> (n-2) D-Glucose + Cellobiose (R02887, EC 3.2.1.21). Catalysed by beta-glucosidase: E2K93_02170, E2K93_02230, E2K93_08800; beta-glucosidase: E2K93_02240.
- Cellodextrin <=> Cellobiose (R11308, EC 3.2.1.4). Catalysed by endoglucanase: E2K93_08190.
- beta-D-Glucoside <=> D-Glucose. beta-D-Glucoside + H2O <=> D-Glucose + ROH (R03527, EC 3.2.1.21). Catalysed by beta-glucosidase: E2K93_02170, E2K93_02230, E2K93_08800; beta-glucosidase: E2K93_02240.
- D-Glucuronolactone <=> D-Glucarate. D-Glucuronolactone + NAD+ + 2 H2O <=> D-Glucarate + NADH + H+ (R02957, EC 1.2.1.3). Catalysed by aldehyde dehydrogenase (NAD+): E2K93_06080, E2K93_12805, E2K93_16585.
- O-Succinyl-L-homoserine <=> 2-Oxobutanoate. O-Succinyl-L-homoserine + H2O <=> 2-Oxobutanoate + Succinate + Ammonia (R00999, EC 2.5.1.48). Catalysed by cystathionine gamma-synthase: metB.
- O-Succinyl-L-homoserine <=> L-Homocysteine. O-Succinyl-L-homoserine + Hydrogen sulfide <=> L-Homocysteine + Succinate (R01288, EC 2.5.1.48). Catalysed by cystathionine gamma-synthase: metB.
- Indole-3-acetaldehyde <=> Indole-3-acetate. Indole-3-acetaldehyde + NAD+ + H2O <=> Indole-3-acetate + NADH + H+ (R02678, EC 1.2.1.3). Catalysed by aldehyde dehydrogenase (NAD+): E2K93_06080, E2K93_12805, E2K93_16585.
- 3-Indoleacetonitrile <=> Indole-3-acetate. 3-Indoleacetonitrile + 2 H2O <=> Indole-3-acetate + Ammonia (R03093, EC 3.5.5.1). Catalysed by nitrilase: E2K93_09130.
- 3,4-Dihydroxyphenylacetaldehyde <=> 3,4-Dihydroxyphenylacetate. 3,4-Dihydroxyphenylacetaldehyde + NAD+ + H2O <=> 3,4-Dihydroxyphenylacetate + NADH + H+ (R03300, EC 1.2.1.39). Catalysed by phenylacetaldehyde dehydrogenase: E2K93_09005.
- L-Formylkynurenine <=> Formylanthranilate. L-Formylkynurenine + H2O <=> Formylanthranilate + L-Alanine (R03936, EC 3.7.1.3). Catalysed by kynureninase: kynU.
- Formylanthranilate <=> Anthranilate. Formylanthranilate + H2O <=> Formate + Anthranilate (R00988, EC 3.5.1.9). Catalysed by arylformamidase: E2K93_11190.
- Anthranilate <=> L-Kynurenine. L-Kynurenine + H2O <=> Anthranilate + L-Alanine (R00987, EC 3.7.1.3). Catalysed by kynureninase: kynU.
- 3-Hydroxyanthranilate <=> Cinnavalininate. 2 3-Hydroxyanthranilate + 4 Oxygen <=> Cinnavalininate + 2 Superoxide + 2 Hydrogen peroxide + 2 H+ (R02670, EC 1.11.1.21). Catalysed by catalase-peroxidase: katG.
- Nicotinate D-ribonucleotide <=> Deamino-NAD+. Deamino-NAD+ + H2O <=> AMP + Nicotinate D-ribonucleotide (R03004, EC 3.6.1.9). Catalysed by nucleoside triphosphate diphosphatase: mazG.
- Nicotinate D-ribonucleotide <=> Nicotinate D-ribonucleoside. Nicotinate D-ribonucleotide + H2O <=> Nicotinate D-ribonucleoside + Orthophosphate (R03346, EC 3.1.3.5). Catalysed by 5'/3'-nucleotidase: surE.
- Nicotinate D-ribonucleoside <=> Nicotinate. Nicotinate D-ribonucleoside + Orthophosphate <=> Nicotinate + alpha-D-Ribose 1-phosphate + H+ (R02295, EC 2.4.2.1). Catalysed by purine-nucleoside phosphorylase: deoD.
- NAD+ <=> NADP+. ATP + NAD+ <=> ADP + NADP+ (R00104, EC 2.7.1.23). Catalysed by NAD+ kinase: nadK (E2K93_03290).
- NAD+ <=> NADP+. NADPH + NAD+ <=> NADP+ + NADH (R00112, EC 1.6.1.1). Catalysed by NAD(P) transhydrogenase: E2K93_00235.
- NAD+ <=> Nicotinamide. NAD+ + Histone N6-acetyl-L-lysine + H2O <=> Nicotinamide + Histone-L-lysine + O-Acetyl-ADP-ribose + H+ (R10633, EC 2.3.1.286). Catalysed by NAD-dependent protein deacetylase/lipoamidase: E2K93_14285.
- NAD+ <=> Nicotinamide. NAD+ + Protein N6-acetyl-L-lysine + H2O <=> Nicotinamide + Protein lysine + O-Acetyl-ADP-ribose + H+ (R10634, EC 2.3.1.286). Catalysed by NAD-dependent protein deacetylase/lipoamidase: E2K93_14285.
- NAD+ <=> NADP+. NADPH + NAD+ + H+ <=> NADP+ + NADH + H+ (R13176, EC 7.1.1.1). Catalysed by proton-translocating NAD(P)+ transhydrogenase subunit alpha: E2K93_14035; proton-translocating NAD(P)+ transhydrogenase subunit beta: pntB (E2K93_14040).
- dGDP <=> dGTP. dGTP + Pyruvate <=> dGDP + Phosphoenolpyruvate (R01858, EC 2.7.1.40). Catalysed by pyruvate kinase: pyk.
- dGDP <=> dGMP. ATP + dGMP <=> ADP + dGDP (R02090, EC 2.7.4.8). Catalysed by guanylate kinase: E2K93_06945.
- dCDP <=> dCMP. ATP + dCMP <=> ADP + dCDP (R01665, EC 2.7.4.25). Catalysed by CMP/dCMP kinase: E2K93_16030.
- 4-Methyl-2-oxopentanoate <=> L-Leucine. L-Leucine + H2O + NAD+ <=> 4-Methyl-2-oxopentanoate + Ammonia + NADH + H+ (R01088, EC 1.4.1.9). Catalysed by leucine dehydrogenase: E2K93_16935.
- Links Enzyme N6-(lipoyl)lysine + 4-Methyl-2-oxopentanoate and [Dihydrolipoyllysine-residue (2-methylpropanoyl)transferase] S-(3-methylbutanoyl)dihydrolipoyllysine. 4-Methyl-2-oxopentanoate + Enzyme N6-(lipoyl)lysine <=> [Dihydrolipoyllysine-residue (2-methylpropanoyl)transferase] S-(3-methylbutanoyl)dihydrolipoyllysine + CO2 (R01702, EC 1.2.4.4). Catalysed by 2-oxoisovalerate dehydrogenase E1 component subunit alpha: E2K93_15355; 2-oxoisovalerate dehydrogenase E1 component subunit beta: E2K93_15360.
- (Alginate)n <=> Oligouronide with 4-deoxy-alpha-L-erythro-hex-4-enopyranuronosyl group (R03706, EC 4.2.2.3). Catalysed by poly(beta-D-mannuronate) lyase: E2K93_04475.
- 2-(alpha-D-Mannosyl)-3-phosphoglycerate <=> 2-O-(alpha-D-Mannosyl)-D-glycerate. 2-(alpha-D-Mannosyl)-3-phosphoglycerate + H2O <=> 2-O-(alpha-D-Mannosyl)-D-glycerate + Orthophosphate (R05790, EC 3.1.3.70). Catalysed by mannosyl-3-phosphoglycerate phosphatase: E2K93_11395.
- L-Alanine <=> Pyruvate. L-Alanine + NAD+ + H2O <=> Pyruvate + Ammonia + NADH + H+ (R00396, EC 1.4.1.1). Catalysed by alanine dehydrogenase: ald (E2K93_17030).
- L-Alanine <=> D-Alanine (R00401, EC 5.1.1.1). Catalysed by alanine racemase: alr (E2K93_05335).
- Formate <=> CO2. Formate + NAD+ <=> H+ + CO2 + NADH (R00519, EC 1.17.1.9). Catalysed by formate dehydrogenase major subunit: E2K93_13170; formate dehydrogenase iron-sulfur subunit: E2K93_13175; formate dehydrogenase subunit gamma: E2K93_13180.
- L-Arginine <=> D-Arginine (R00567, EC 5.1.1.10). Catalysed by amino-acid racemase: E2K93_12625.
- D-Arginine <=> 5-Guanidino-2-oxopentanoate. D-Arginine + 2-Oxo acid <=> 5-Guanidino-2-oxopentanoate + D-Amino acid (R02924, EC 2.6.1.21). Catalysed by D-alanine transaminase: E2K93_14395.
- Indole <=> L-Tryptophan. L-Serine + Indole <=> L-Tryptophan + H2O (R00674, EC 4.2.1.20). Catalysed by tryptophan synthase alpha chain: trpA; tryptophan synthase beta chain: trpB.
- Pyridoxal phosphate <=> Pyridoxamine phosphate. Pyridoxamine phosphate + H2O + Oxygen <=> Pyridoxal phosphate + Ammonia + Hydrogen peroxide (R00277, EC 1.4.3.5). Catalysed by pyridoxamine 5'-phosphate oxidase: pdxH.
- D-Gluconic acid <=> 6-Phospho-D-gluconate. ATP + D-Gluconic acid <=> ADP + 6-Phospho-D-gluconate (R01737, EC 2.7.1.12). Catalysed by gluconokinase: E2K93_07725.
- O-Phospho-L-serine <=> L-Cysteine. O-Phospho-L-serine + Hydrogen sulfide <=> L-Cysteine + Orthophosphate (R07274, EC 2.5.1.47). Catalysed by cysteine synthase: cysK.
- Tryptamine <=> Indole-3-acetaldehyde. Tryptamine + H2O + Oxygen <=> Indole-3-acetaldehyde + Ammonia + Hydrogen peroxide (R02173, EC 1.4.3.4). Catalysed by monoamine oxidase: E2K93_09305.
- Thymine <=> Thymidine. Thymidine + Orthophosphate <=> Thymine + 2-Deoxy-D-ribose 1-phosphate (R01570, EC 2.4.2.4). Catalysed by thymidine phosphorylase: deoA (E2K93_07930).
- Thymidine <=> dTMP. ATP + Thymidine <=> ADP + dTMP (R01567, EC 2.7.1.21). Catalysed by thymidine kinase: E2K93_16795.
- dTTP <=> dTMP. dTTP + H2O <=> dTMP + Diphosphate (R11323, EC 3.6.1.9, 3.6.1.-). Catalysed by nucleoside triphosphate diphosphatase: mazG; nucleoside triphosphate pyrophosphatase: E2K93_10380.
- dTMP <=> Thymine. dTMP + H2O <=> Thymine + 2-Deoxy-D-ribose 1-phosphate (R12956, EC 3.2.2.10). Catalysed by pyrimidine/purine-5'-nucleotide nucleosidase: E2K93_01925.
- Thymidine <=> dTMP. dTMP + H2O <=> Thymidine + Orthophosphate (R01569, EC 3.1.3.5, 3.1.3.89). Catalysed by 5'/3'-nucleotidase: surE; 5'-deoxynucleotidase: E2K93_15530.
- 7,8-Diaminononanoate <=> 8-Amino-7-(carboxyamino)nonanoate. 7,8-Diaminononanoate + CO2 <=> 8-Amino-7-(carboxyamino)nonanoate (R12933, EC 6.3.3.3). Catalysed by dethiobiotin synthetase: bioD.
- 3-Hydroxypimeloyl-CoA <=> 3-Oxopimeloyl-CoA. 3-Hydroxypimeloyl-CoA + NAD+ <=> 3-Oxopimeloyl-CoA + NADH + H+ (R05305, EC 1.1.1.35). Catalysed by 3-hydroxyacyl-CoA dehydrogenase / enoyl-CoA hydratase / 3-hydroxybutyryl-CoA epimerase: fadJ; 3-hydroxyacyl-CoA dehydrogenase / enoyl-CoA hydratase / 3-hydroxybutyryl-CoA epimerase / enoyl-CoA isomerase: fadB.
- 3-Oxopimeloyl-CoA <=> Glutaryl-CoA. 3-Oxopimeloyl-CoA + CoA <=> Glutaryl-CoA + Acetyl-CoA (R05586, EC 2.3.1.16). Catalysed by acetyl-CoA acyltransferase: fadI, fadA.
- Biotin <=> Biotinyl-5'-AMP. ATP + Biotin <=> Diphosphate + Biotinyl-5'-AMP (R01074, EC 6.3.4.15). Catalysed by BirA family transcriptional regulator, biotin operon repressor / biotin---[acetyl-CoA-carboxylase] ligase: birA (E2K93_06210).
- Biotinyl-5'-AMP <=> Holo-[carboxylase]. Biotinyl-5'-AMP + Apo-[carboxylase] <=> AMP + Holo-[carboxylase] (R05145, EC 6.3.4.15). Catalysed by BirA family transcriptional regulator, biotin operon repressor / biotin---[acetyl-CoA-carboxylase] ligase: birA.
- HCO3- <=> CO2. HCO3- + H+ <=> CO2 + H2O (R10092, EC 4.2.1.1). Catalysed by carbonic anhydrase: E2K93_13495.
- Maltose <=> D-Glucose. Maltose + H2O <=> 2 D-Glucose (R00028, EC 3.2.1.20). Catalysed by alpha-glucosidase: E2K93_07965.
- Maltose <=> D-Glucose. Amylose + n D-Glucose <=> n Maltose (R05196, EC 2.4.1.25). Catalysed by 4-alpha-glucanotransferase: malQ.
- Tetrahydrobiopterin <=> 4a-Hydroxytetrahydrobiopterin. L-Phenylalanine + Tetrahydrobiopterin + Oxygen <=> L-Tyrosine + 4a-Hydroxytetrahydrobiopterin (R07211, EC 1.14.16.1). Catalysed by phenylalanine-4-hydroxylase: E2K93_13405.
- 4a-Hydroxytetrahydrobiopterin <=> Dihydrobiopterin. 4a-Hydroxytetrahydrobiopterin <=> Dihydrobiopterin + H2O (R04734, EC 4.2.1.96). Catalysed by 4a-hydroxytetrahydrobiopterin dehydratase: E2K93_13410.
- Tetrahydrobiopterin <=> 7,8-Dihydrobiopterin. Tetrahydrobiopterin + NADP+ <=> 7,8-Dihydrobiopterin + NADPH + H+ (R11765, EC 1.5.1.3). Catalysed by dihydrofolate reductase: folA.
- Naringenin 7-O-beta-D-glucoside <=> Naringin. Naringin + H2O <=> Naringenin 7-O-beta-D-glucoside + beta-L-Rhamnose (R13064, EC 3.2.1.40). Catalysed by alpha-L-rhamnosidase: E2K93_07365.
- Naringenin <=> Naringenin 7-O-beta-D-glucoside. Naringenin 7-O-beta-D-glucoside + H2O <=> Naringenin + beta-D-Glucose (R13081, EC 3.2.1.21). Catalysed by beta-glucosidase: E2K93_02170, E2K93_02230, E2K93_08800; beta-glucosidase: E2K93_02240.
- Tyramine <=> 4-Hydroxyphenylacetaldehyde. Tyramine + H2O + Oxygen <=> 4-Hydroxyphenylacetaldehyde + Ammonia + Hydrogen peroxide (R02382, EC 1.4.3.4). Catalysed by monoamine oxidase: E2K93_09305.
- (S)-4-Hydroxymandelonitrile <=> Dhurrin. Dhurrin + H2O <=> (S)-4-Hydroxymandelonitrile + beta-D-Glucose (R10035, EC 3.2.1.21). Catalysed by beta-glucosidase: E2K93_02170, E2K93_02230, E2K93_08800; beta-glucosidase: E2K93_02240.
- Sphinganine 1-phosphate <=> Ethanolamine phosphate. Sphinganine 1-phosphate <=> Ethanolamine phosphate + Hexadecanal (R02464, EC 4.1.2.27). Catalysed by sphinganine-1-phosphate aldolase: E2K93_06485.
- Galactosylceramide <=> Sulfatide. Sulfatide + H2O <=> Galactosylceramide + Sulfate (R04856, EC 3.1.6.8). Catalysed by arylsulfatase A: E2K93_07425.
- Reduced FMN <=> Prenylated FMNH2. Dimethylallyl phosphate + Reduced FMN <=> Prenylated FMNH2 + Orthophosphate (R11225, EC 2.5.1.129). Catalysed by flavin prenyltransferase: E2K93_05170.
- S-(Hydroxymethyl)glutathione <=> S-Formylglutathione. S-(Hydroxymethyl)glutathione + NAD+ <=> S-Formylglutathione + NADH + H+ (R06983, EC 1.1.1.284). Catalysed by S-(hydroxymethyl)glutathione dehydrogenase / alcohol dehydrogenase: E2K93_00230.
- S-Formylglutathione <=> Formate. S-Formylglutathione + H2O <=> Formate + Glutathione (R00527, EC 3.1.2.12). Catalysed by S-formylglutathione hydrolase: fghA (E2K93_00225).
- Trimethylamine <=> Trimethylamine N-oxide. Trimethylamine + 2 Ferricytochrome c + H2O <=> Trimethylamine N-oxide + 2 Ferrocytochrome c + 2 H+ (R02560, EC 1.7.2.3). Catalysed by trimethylamine-N-oxide reductase (cytochrome c): torA (E2K93_05210).
- D-Galactaro-1,4-lactone <=> 5-Dehydro-4-deoxy-D-glucarate (R10847, EC 5.5.1.27). Catalysed by D-galactarolactone cycloisomerase: E2K93_07385.
- Molybdoenzyme molybdenum cofactor <=> Guanylyl molybdenum cofactor. Molybdoenzyme molybdenum cofactor + GTP <=> Guanylyl molybdenum cofactor + Diphosphate (R11581, EC 2.7.7.77). Catalysed by molybdenum cofactor guanylyltransferase: E2K93_04155.
- Molybdoenzyme molybdenum cofactor <=> Cytidylyl molybdenum cofactor. Molybdoenzyme molybdenum cofactor + CTP <=> Cytidylyl molybdenum cofactor + Diphosphate (R11582, EC 2.7.7.76). Catalysed by molybdenum cofactor cytidylyltransferase: E2K93_14850.
- Dopamine <=> 3,4-Dihydroxyphenylacetaldehyde. Dopamine + H2O + Oxygen <=> 3,4-Dihydroxyphenylacetaldehyde + Ammonia + Hydrogen peroxide (R04300, EC 1.4.3.4). Catalysed by monoamine oxidase: E2K93_09305.
- 3-Methoxytyramine <=> 3-Methoxy-4-hydroxyphenylacetaldehyde. 3-Methoxytyramine + H2O + Oxygen <=> 3-Methoxy-4-hydroxyphenylacetaldehyde + Hydrogen peroxide + Ammonia (R04890, EC 1.4.3.4). Catalysed by monoamine oxidase: E2K93_09305.
- 5-Oxoproline <=> L-Glutamate. ATP + 5-Oxoproline + 2 H2O <=> ADP + Orthophosphate + L-Glutamate (R00251, EC 3.5.2.9). Catalysed by 5-oxoprolinase (ATP-hydrolysing) subunit A: E2K93_05375; 5-oxoprolinase (ATP-hydrolysing) subunit C: E2K93_05385.
- Propanoate <=> Propanoyl-CoA. ATP + Propanoate + CoA <=> AMP + Diphosphate + Propanoyl-CoA (R00925, EC 6.2.1.1). Catalysed by acetyl-CoA synthetase: E2K93_09450, acs.
- Propanoate <=> Propanoyl phosphate. ATP + Propanoate <=> ADP + Propanoyl phosphate (R01353, EC 2.7.2.1). Catalysed by acetate kinase: E2K93_00870.
- D-Tagatose 6-phosphate <=> D-Tagatose 1,6-bisphosphate. D-Tagatose 6-phosphate + ATP <=> D-Tagatose 1,6-bisphosphate + ADP (R03236, EC 2.7.1.11). Catalysed by 6-phosphofructokinase 1: E2K93_17610.
- D-Tagatose 6-phosphate <=> D-Tagatose 1,6-bisphosphate. CTP + D-Tagatose 6-phosphate <=> CDP + D-Tagatose 1,6-bisphosphate (R03237, EC 2.7.1.11). Catalysed by 6-phosphofructokinase 1: E2K93_17610.
- D-Tagatose 6-phosphate <=> D-Tagatose 1,6-bisphosphate. UTP + D-Tagatose 6-phosphate <=> UDP + D-Tagatose 1,6-bisphosphate (R03238, EC 2.7.1.11). Catalysed by 6-phosphofructokinase 1: E2K93_17610.
- D-Tagatose 6-phosphate <=> D-Tagatose 1,6-bisphosphate. ITP + D-Tagatose 6-phosphate <=> IDP + D-Tagatose 1,6-bisphosphate (R03239, EC 2.7.1.11). Catalysed by 6-phosphofructokinase 1: E2K93_17610.
- myo-Inositol 4-phosphate <=> myo-Inositol. myo-Inositol 4-phosphate + H2O <=> myo-Inositol + Orthophosphate (R01186, EC 3.1.3.25). Catalysed by myo-inositol-1(or 4)-monophosphatase: suhB.
- Agmatine <=> N-Carbamoylputrescine. Agmatine + H2O <=> N-Carbamoylputrescine + Ammonia (R01416, EC 3.5.3.12). Catalysed by agmatine deiminase: aguA (E2K93_11225).
- 4-Aminobutyraldehyde <=> 4-Aminobutanoate. 4-Aminobutyraldehyde + NADP+ + H2O <=> 4-Aminobutanoate + NADPH + H+ (R01986, EC 1.2.1.3). Catalysed by aldehyde dehydrogenase (NAD+): E2K93_06080, E2K93_12805, E2K93_16585.
- 4-Aminobutyraldehyde <=> 4-Aminobutanoate. 4-Aminobutyraldehyde + NAD+ + H2O <=> 4-Aminobutanoate + NADH + H+ (R02549, EC 1.2.1.3). Catalysed by aldehyde dehydrogenase (NAD+): E2K93_06080, E2K93_12805, E2K93_16585.
- 5-Hydroxy-N-formylkynurenine <=> 5-Hydroxykynurenine. 5-Hydroxy-N-formylkynurenine + H2O <=> 5-Hydroxykynurenine + Formate (R04911, EC 3.5.1.9). Catalysed by arylformamidase: E2K93_11190.
- L-Noradrenaline <=> 3,4-Dihydroxymandelaldehyde. L-Noradrenaline + H2O + Oxygen <=> 3,4-Dihydroxymandelaldehyde + Ammonia + Hydrogen peroxide (R02532, EC 1.4.3.4). Catalysed by monoamine oxidase: E2K93_09305.
- 3,4-Dihydroxymandelaldehyde <=> L-Adrenaline. L-Adrenaline + H2O + Oxygen <=> 3,4-Dihydroxymandelaldehyde + Methylamine + Hydrogen peroxide (R02919, EC 1.4.3.4). Catalysed by monoamine oxidase: E2K93_09305.
- L-Metanephrine <=> 3-Methoxy-4-hydroxyphenylglycolaldehyde. L-Metanephrine + H2O + Oxygen <=> 3-Methoxy-4-hydroxyphenylglycolaldehyde + Hydrogen peroxide + Methylamine (R04894, EC 1.4.3.4). Catalysed by monoamine oxidase: E2K93_09305.
- 3,4-Dihydroxymandelaldehyde <=> 3,4-Dihydroxyphenylethyleneglycol. 3,4-Dihydroxyphenylethyleneglycol + NAD+ <=> 3,4-Dihydroxymandelaldehyde + NADH + H+ (R04880, EC 1.1.1.1). Catalysed by S-(hydroxymethyl)glutathione dehydrogenase / alcohol dehydrogenase: E2K93_00230; acetaldehyde dehydrogenase / alcohol dehydrogenase: adhE; alcohol dehydrogenase: yiaY (E2K93_04515).
- L-Normetanephrine <=> 3-Methoxy-4-hydroxyphenylglycolaldehyde. L-Normetanephrine + H2O + Oxygen <=> 3-Methoxy-4-hydroxyphenylglycolaldehyde + Ammonia + Hydrogen peroxide (R04893, EC 1.4.3.4). Catalysed by monoamine oxidase: E2K93_09305.
- L-Glutamate 5-semialdehyde <=> L-Glutamate. L-Glutamate 5-semialdehyde + NAD+ + H2O <=> L-Glutamate + NADH + H+ (R00245, EC 1.2.1.88). Catalysed by RHH-type transcriptional regulator, proline utilization regulon repressor / proline dehydrogenase / delta 1-pyrroline-5-carboxylate dehydrogenase: putA.
- 3'-Phosphoadenylyl sulfate <=> Adenylyl sulfate. 3'-Phosphoadenylyl sulfate + H2O <=> Adenylyl sulfate + Orthophosphate (R00508, EC 3.1.3.7). Catalysed by 3'(2'), 5'-bisphosphate nucleotidase: cysQ (E2K93_06280).
- Arabinan <=> L-Arabinose. Arabinan + H2O <=> Arabinan + L-Arabinose (R01762, EC 3.2.1.55). Catalysed by alpha-L-arabinofuranosidase: E2K93_07565.
- Lactose <=> alpha-D-Glucose + D-Galactose. Lactose + H2O <=> alpha-D-Glucose + D-Galactose (R01678, EC 3.2.1.23). Catalysed by beta-galactosidase: E2K93_07395, E2K93_07490, E2K93_07560, E2K93_07605, E2K93_07625.
- sn-Glycerol 3-phosphate <=> Glycerone phosphate. sn-Glycerol 3-phosphate + NAD+ <=> Glycerone phosphate + NADH + H+ (R00842, EC 1.1.1.94). Catalysed by glycerol-3-phosphate dehydrogenase (NAD(P)+): gpsA (E2K93_07055).
- sn-Glycerol 3-phosphate <=> Glycerone phosphate. sn-Glycerol 3-phosphate + NADP+ <=> Glycerone phosphate + NADPH + H+ (R00844, EC 1.1.1.94). Catalysed by glycerol-3-phosphate dehydrogenase (NAD(P)+): gpsA.
- sn-Glycerol 3-phosphate <=> 1-Acyl-sn-glycerol 3-phosphate. Acyl phosphate + sn-Glycerol 3-phosphate <=> 1-Acyl-sn-glycerol 3-phosphate + Orthophosphate (R12241, EC 2.3.1.275). Catalysed by acyl phosphate:glycerol-3-phosphate acyltransferase: plsY (E2K93_04685).
- 1-Organyl-2-lyso-sn-glycero-3-phosphocholine <=> 1-Radyl-2-acyl-sn-glycero-3-phosphocholine. 1-Radyl-2-acyl-sn-glycero-3-phosphocholine + H2O <=> 1-Organyl-2-lyso-sn-glycero-3-phosphocholine + Carboxylate (R07387, EC 3.1.1.4). Catalysed by phospholipase A1/A2: E2K93_14310.
- 1,2-Diacyl-sn-glycerol <=> Phosphatidate. ATP + 1,2-Diacyl-sn-glycerol <=> ADP + Phosphatidate (R02240, EC 2.7.1.107). Catalysed by diacylglycerol kinase (ATP): E2K93_15740.
- N-Acetyl-D-glucosamine 6-phosphate <=> D-Glucosamine 6-phosphate. N-Acetyl-D-glucosamine 6-phosphate + H2O <=> D-Glucosamine 6-phosphate + Acetate (R02059, EC 3.5.1.25). Catalysed by N-acetylglucosamine-6-phosphate deacetylase: nagA (E2K93_14000).
- 1-Aminocyclopropane-1-carboxylate <=> 2-Oxobutanoate. 1-Aminocyclopropane-1-carboxylate + H2O <=> 2-Oxobutanoate + Ammonia (R00997, EC 3.5.99.7). Catalysed by 1-aminocyclopropane-1-carboxylate deaminase: E2K93_10360.
- Globotriaosylceramide <=> Globoside. H2O + Globoside <=> N-Acetyl-D-galactosamine + Globotriaosylceramide (R05963, EC 3.2.1.52). Catalysed by hexosaminidase: E2K93_13985.
- GM3 <=> GM2. GM2 + H2O <=> GM3 + N-Acetyl-D-galactosamine (R06004, EC 3.2.1.52). Catalysed by hexosaminidase: E2K93_13985.
- 4-Deoxy-L-threo-hex-4-enopyranuronate <=> 5-Dehydro-4-deoxy-D-glucuronate (R13196, EC 4.2.99.25). Catalysed by unsaturated pyranuronate lyase: E2K93_04465.
- CDP-diacylglycerol <=> Phosphatidylglycerophosphate. CDP-diacylglycerol + sn-Glycerol 3-phosphate <=> CMP + Phosphatidylglycerophosphate (R01801, EC 2.7.8.5). Catalysed by CDP-diacylglycerol---glycerol-3-phosphate 3-phosphatidyltransferase: pgsA (E2K93_00050).
- Phosphatidylglycerophosphate <=> Phosphatidylglycerol. Phosphatidylglycerophosphate + H2O <=> Phosphatidylglycerol + Orthophosphate (R02029, EC 3.1.3.27). Catalysed by phosphatidylglycerophosphatase A: E2K93_02875.
- Cardiolipin <=> Phosphatidylglycerol. Phosphatidylglycerol + Phosphatidylethanolamine <=> Cardiolipin + Ethanolamine (R11062, EC 2.7.8.-). Catalysed by cardiolipin synthase C: E2K93_03680.
- D-Glucose 6-phosphate <=> D-Glucose. ATP + D-Glucose <=> ADP + D-Glucose 6-phosphate (R00299, EC 2.7.1.2). Catalysed by glucokinase: E2K93_17580.
- D-Glucose 6-phosphate <=> D-Fructose 6-phosphate (R00771, EC 5.3.1.9). Catalysed by glucose-6-phosphate isomerase: E2K93_10660.
- D-Ornithine <=> 5-Amino-2-oxopentanoic acid. D-Ornithine + 2-Oxo acid <=> 5-Amino-2-oxopentanoic acid + D-Amino acid (R02459, EC 2.6.1.21). Catalysed by D-alanine transaminase: E2K93_14395.
- Lactosylceramide <=> Glucosylceramide. Lactosylceramide + H2O <=> Glucosylceramide + D-Galactose (R03355, EC 3.2.1.23). Catalysed by beta-galactosidase: E2K93_07395, E2K93_07490, E2K93_07560, E2K93_07605, E2K93_07625.
